Microbial metabolism in diverse environments - Saccharolobus islandicus M.14.25 (part 1 of 2)
KEGG pathway sia01120
Organism: Saccharolobus islandicus M.14.25 (Prokaryotes > Archaea > Thermoproteota > Saccharolobus)
Projected from a reference pathway through KEGG orthologs, so not all of it need apply to this organism.
Class: Pathway map

Hydroxypropionate-hydroxybutylate cycle (module M00375, complete in this genome)
1) Acetyl-CoA <=> Malonyl-CoA. ATP + Acetyl-CoA + HCO3- <=> ADP + Orthophosphate + Malonyl-CoA (R00742, EC 6.4.1.2). Catalysed by acetyl-CoA/propionyl-CoA carboxylase: M1425_0254; acetyl-CoA/propionyl-CoA carboxylase: M1425_0252; biotin carboxyl carrier protein: M1425_0253.
2) Malonyl-CoA <=> 3-Oxopropanoate. 3-Oxopropanoate + CoA + NADP+ <=> Malonyl-CoA + NADPH + H+ (R00740, EC 1.2.1.75). Catalysed by malonyl-CoA/succinyl-CoA reductase (NADPH): M1425_2796.
3) 3-Oxopropanoate <=> 3-Hydroxypropanoate. 3-Hydroxypropanoate + NADP+ <=> 3-Oxopropanoate + NADPH + H+ (R09289, EC 1.1.1.298). Catalysed by 3-hydroxypropionate dehydrogenase (NADP+): M1425_1490.
4) 3-Hydroxypropanoate <=> 3-Hydroxypropionyl-CoA. 3-Hydroxypropionyl-CoA + Diphosphate + AMP <=> 3-Hydroxypropanoate + CoA + ATP (R09286, EC 6.2.1.36). Catalysed by 3-hydroxypropionyl-coenzyme A synthetase: M1425_2157.
5) 3-Hydroxypropionyl-CoA <=> Propenoyl-CoA. 3-Hydroxypropionyl-CoA <=> Propenoyl-CoA + H2O (R03045, EC 4.2.1.116, 4.2.1.17). Catalysed by enoyl-CoA hydratase: M1425_2688; 3-hydroxypropionyl-coenzyme A dehydratase: M1425_1482.
6) Propenoyl-CoA <=> Propanoyl-CoA. Propanoyl-CoA + NADP+ <=> Propenoyl-CoA + NADPH + H+ (R00919, EC 1.3.1.84). Catalysed by acryloyl-coenzyme A reductase: M1425_0286, M1425_1378.
7) Propanoyl-CoA <=> (S)-Methylmalonyl-CoA. ATP + Propanoyl-CoA + HCO3- <=> ADP + Orthophosphate + (S)-Methylmalonyl-CoA (R01859, EC 6.4.1.3). Catalysed by acetyl-CoA/propionyl-CoA carboxylase: M1425_0254; acetyl-CoA/propionyl-CoA carboxylase: M1425_0252; biotin carboxyl carrier protein: M1425_0253.
8) (S)-Methylmalonyl-CoA <=> (R)-Methylmalonyl-CoA. (R)-Methylmalonyl-CoA <=> (S)-Methylmalonyl-CoA (R02765, EC 5.1.99.1). Catalysed by methylmalonyl-CoA/ethylmalonyl-CoA epimerase: M1425_0216.
9) (R)-Methylmalonyl-CoA <=> Succinyl-CoA (R00833, EC 5.4.99.2). Catalysed by methylmalonyl-CoA mutase, N-terminal domain: M1425_0215; methylmalonyl-CoA mutase, C-terminal domain: M1425_0076.
10) Succinyl-CoA <=> Succinate semialdehyde. Succinyl-CoA + NADPH + H+ <=> Succinate semialdehyde + NADP+ + CoA (R09280, EC 1.2.1.76). Catalysed by malonyl-CoA/succinyl-CoA reductase (NADPH): M1425_2796; succinyl-CoA reductase: M1425_1049.
11) Succinate semialdehyde <=> 4-Hydroxybutanoic acid. 4-Hydroxybutanoic acid + NADP+ <=> Succinate semialdehyde + H+ + NADPH (R09281, EC 1.1.1.-). Catalysed by succinate semialdehyde reductase (NADPH): M1425_1632.
12) 4-Hydroxybutanoic acid <=> 4-Hydroxybutyryl-CoA. 4-Hydroxybutanoic acid + ATP + CoA <=> 4-Hydroxybutyryl-CoA + AMP + Diphosphate (R09279, EC 6.2.1.40). Catalysed by 4-hydroxybutyrate---CoA ligase (AMP-forming): M1425_0518.
13) 4-Hydroxybutyryl-CoA <=> Crotonoyl-CoA. 4-Hydroxybutyryl-CoA <=> Crotonoyl-CoA + H2O (R10782, EC 4.2.1.120). Catalysed by 4-hydroxybutyryl-CoA dehydratase / vinylacetyl-CoA-Delta-isomerase: M1425_0293, M1425_2585.
14) Crotonoyl-CoA <=> (S)-3-Hydroxybutanoyl-CoA. (S)-3-Hydroxybutanoyl-CoA <=> Crotonoyl-CoA + H2O (R03026, EC 4.2.1.17). Catalysed by enoyl-CoA hydratase: M1425_2688; enoyl-CoA hydratase / 3-hydroxyacyl-CoA dehydrogenase: M1425_0302, M1425_0824, M1425_2357, M1425_2437.
15) (S)-3-Hydroxybutanoyl-CoA <=> Acetoacetyl-CoA. (S)-3-Hydroxybutanoyl-CoA + NAD+ <=> Acetoacetyl-CoA + NADH + H+ (R01975, EC 1.1.1.35). Catalysed by enoyl-CoA hydratase / 3-hydroxyacyl-CoA dehydrogenase: M1425_0302, M1425_0824, M1425_2357, M1425_2437.
16) Acetoacetyl-CoA <=> Acetyl-CoA. 2 Acetyl-CoA <=> CoA + Acetoacetyl-CoA (R00238, EC 2.3.1.16, 2.3.1.9). Catalysed by acetyl-CoA C-acetyltransferase: M1425_0173, M1425_0678, M1425_0679, M1425_0816, M1425_1586, M1425_2435, M1425_2619, M1425_2687; acetyl-CoA acyltransferase: M1425_0287.

Non-phosphorylative Entner-Doudoroff pathway, gluconate/galactonate => glycerate (module M00309, complete in this genome)
1) D-Gluconic acid <=> 2-Dehydro-3-deoxy-D-gluconate. D-Gluconic acid <=> 2-Dehydro-3-deoxy-D-gluconate + H2O (R01538, EC 4.2.1.140). Catalysed by gluconate/galactonate dehydratase: M1425_2162, M1425_2649.
2) 2-Dehydro-3-deoxy-D-gluconate <=> D-Glyceraldehyde + Pyruvate (R08570, EC 4.1.2.55). Catalysed by 2-dehydro-3-deoxy-phosphogluconate/2-dehydro-3-deoxy-6-phosphogalactonate aldolase: M1425_2163.
3) New starting compound: D-Galactonate <=> 2-Dehydro-3-deoxy-D-galactonate. D-Galactonate <=> 2-Dehydro-3-deoxy-D-galactonate + H2O (R03033, EC 4.2.1.140). Catalysed by gluconate/galactonate dehydratase: M1425_2162, M1425_2649.
4) 2-Dehydro-3-deoxy-D-galactonate <=> D-Glyceraldehyde + Pyruvate. 2-Dehydro-3-deoxy-D-galactonate <=> Pyruvate + D-Glyceraldehyde (R10616, EC 4.1.2.55). Catalysed by 2-dehydro-3-deoxy-phosphogluconate/2-dehydro-3-deoxy-6-phosphogalactonate aldolase: M1425_2163.
5) D-Glyceraldehyde <=> D-Glycerate. D-Glyceraldehyde + H2O + Acceptor <=> D-Glycerate + Reduced acceptor (R10324, EC 1.2.99.8). Catalysed by glyceraldehyde dehydrogenase large subunit: M1425_2673; glyceraldehyde dehydrogenase medium subunit: M1425_2675; glyceraldehyde dehydrogenase small subunit: M1425_2674.

Pentose phosphate pathway, archaea, fructose-6P => ribose-5P (module M00580, complete in this genome)
1) D-Fructose 6-phosphate <=> D-arabino-Hex-3-ulose 6-phosphate. D-arabino-Hex-3-ulose 6-phosphate <=> D-Fructose 6-phosphate (R05339, EC 5.3.1.27). Catalysed by 6-phospho-3-hexuloisomerase: M1425_1987.
2) D-arabino-Hex-3-ulose 6-phosphate <=> D-Ribulose 5-phosphate. D-Ribulose 5-phosphate + Formaldehyde <=> D-arabino-Hex-3-ulose 6-phosphate (R05338, EC 4.1.2.43). Catalysed by 3-hexulose-6-phosphate synthase: M1425_1931.
3) D-Ribulose 5-phosphate <=> D-Ribose 5-phosphate. D-Ribose 5-phosphate <=> D-Ribulose 5-phosphate (R01056, EC 5.3.1.6). Catalysed by ribose 5-phosphate isomerase A: M1425_1244.

CAM (Crassulacean acid metabolism), dark (module M00168, complete in this genome)
1) Phosphoenolpyruvate + CO2 <=> Oxaloacetate. Orthophosphate + Oxaloacetate <=> H2O + Phosphoenolpyruvate + CO2 (R00345, EC 4.1.1.31). Catalysed by phosphoenolpyruvate carboxylase: M1425_0069.
2) Oxaloacetate <=> (S)-Malate. (S)-Malate + NAD+ <=> Oxaloacetate + NADH + H+ (R00342, EC 1.1.1.37). Catalysed by malate dehydrogenase: M1425_2725.

Dicarboxylate-hydroxybutyrate cycle (module M00374, partly present)
1) Acetyl-CoA <=> Pyruvate. 2 Reduced ferredoxin + Acetyl-CoA + CO2 + 2 H+ <=> 2 Oxidized ferredoxin + Pyruvate + CoA (R01196, EC 1.2.7.1, 1.2.7.11). Catalysed by pyruvate ferredoxin oxidoreductase alpha subunit: M1425_0344, M1425_2568; pyruvate ferredoxin oxidoreductase beta subunit: M1425_0343, M1425_0371, M1425_2569; pyruvate ferredoxin oxidoreductase delta subunit: M1425_0345, M1425_0373, M1425_2567; pyruvate ferredoxin oxidoreductase gamma subunit: M1425_0374, M1425_2566; 2-oxoglutarate/2-oxoacid ferredoxin oxidoreductase subunit alpha: M1425_2482; 2-oxoglutarate/2-oxoacid ferredoxin oxidoreductase subunit beta: M1425_2481.
2) Pyruvate <=> Phosphoenolpyruvate. ATP + Pyruvate + H2O <=> AMP + Phosphoenolpyruvate + Orthophosphate (R00199, EC 2.7.9.2). Catalysed by pyruvate, water dikinase: M1425_1336.
3) Phosphoenolpyruvate <=> Oxaloacetate. Reaction R00345 (M1425_0069), as in step 1 of module M00168.
4) Oxaloacetate <=> (S)-Malate. Reaction R00342 (M1425_2725), as in step 2 of module M00168.
5) (S)-Malate <=> Fumarate. (S)-Malate <=> Fumarate + H2O (R01082, EC 4.2.1.2). Catalysed by fumarate hydratase, class II: M1425_1146.
6) Fumarate <=> Succinate. Quinone + Succinate <=> Hydroquinone + Fumarate (R02164, EC 1.3.5.1). Catalysed by succinate dehydrogenase flavoprotein subunit: M1425_0155; succinate dehydrogenase iron-sulfur subunit: M1425_0156; succinate dehydrogenase cytochrome b subunit: M1425_0157; succinate dehydrogenase subunit D: M1425_0158.
7) Succinate <=> Succinyl-CoA. ATP + Succinate + CoA <=> ADP + Orthophosphate + Succinyl-CoA (R00405, EC 6.2.1.5). Catalysed by succinyl-CoA synthetase alpha subunit: M1425_0276; succinyl-CoA synthetase beta subunit: M1425_0275.
8) Succinyl-CoA <=> Succinate semialdehyde. Reaction R09280 (M1425_2796, M1425_1049), as in step 10 of module M00375.
9) Succinate semialdehyde <=> 4-Hydroxybutanoic acid. Reaction R09281 (M1425_1632), as in step 11 of module M00375.
10) 4-Hydroxybutanoic acid <=> 4-Hydroxybutyryl-CoA. Reaction R09279 (M1425_0518), as in step 12 of module M00375.
11) 4-Hydroxybutyryl-CoA <=> Crotonoyl-CoA. Reaction R10782 (M1425_0293, M1425_2585), as in step 13 of module M00375.
12) Crotonoyl-CoA <=> (S)-3-Hydroxybutanoyl-CoA. Reaction R03026 (M1425_2688, M1425_0302, M1425_0824, M1425_2357, M1425_2437), as in step 14 of module M00375.
13) (S)-3-Hydroxybutanoyl-CoA <=> Acetoacetyl-CoA. Reaction R01975 (M1425_0302, M1425_0824, M1425_2357, M1425_2437), as in step 15 of module M00375.
14) Acetoacetyl-CoA <=> Acetyl-CoA. Reaction R00238 (M1425_0173, M1425_0678, M1425_0679, M1425_0816, M1425_1586, M1425_2435, M1425_2619, M1425_2687, M1425_0287), as in step 16 of module M00375.

Reductive citrate cycle (Arnon-Buchanan cycle) (module M00173, partly present)
1) Acetyl-CoA <=> Pyruvate. Reaction R01196 (M1425_0344, M1425_2568, M1425_0343, M1425_0371, M1425_2569, M1425_0345, M1425_0373, M1425_2567, M1425_0374, M1425_2566, M1425_2482, M1425_2481), as in step 1 of module M00374.
2) Pyruvate <=> Phosphoenolpyruvate. Reaction R00199 (M1425_1336), as in step 2 of module M00374.
3) Phosphoenolpyruvate <=> Oxaloacetate. Reaction R00345 (M1425_0069), as in step 1 of module M00168.
4) Oxaloacetate <=> (S)-Malate. Reaction R00342 (M1425_2725), as in step 2 of module M00168.
5) (S)-Malate <=> Fumarate. Reaction R01082 (M1425_1146), as in step 5 of module M00374.
6) Fumarate <=> Succinate. Reaction R02164 (M1425_0155, M1425_0156, M1425_0157, M1425_0158), as in step 6 of module M00374.
7) Succinate <=> Succinyl-CoA. Reaction R00405 (M1425_0276, M1425_0275), as in step 7 of module M00374.
8) Succinyl-CoA <=> 2-Oxoglutarate. 2 Reduced ferredoxin + Succinyl-CoA + CO2 + 2 H+ <=> 2 Oxidized ferredoxin + 2-Oxoglutarate + CoA (R01197, EC 1.2.7.11, 1.2.7.3). Catalysed by 2-oxoglutarate/2-oxoacid ferredoxin oxidoreductase subunit alpha: M1425_2482; 2-oxoglutarate/2-oxoacid ferredoxin oxidoreductase subunit beta: M1425_2481.
9) 2-Oxoglutarate <=> Isocitrate. Isocitrate + NADP+ <=> 2-Oxoglutarate + CO2 + NADPH + H+ (R00267, EC 1.1.1.42). Catalysed by isocitrate dehydrogenase: M1425_2800.
10) Isocitrate <=> cis-Aconitate. Isocitrate <=> cis-Aconitate + H2O (R01900, EC 4.2.1.3). Catalysed by aconitate hydratase A / 2-methylisocitrate dehydratase: M1425_1131.
11) cis-Aconitate <=> Citrate. Citrate <=> cis-Aconitate + H2O (R01325, EC 4.2.1.3). Catalysed by aconitate hydratase A / 2-methylisocitrate dehydratase: M1425_1131.
12) Citrate <=> (3S)-Citryl-CoA. Reaction R01322. No gene is listed for this step.
13) (3S)-Citryl-CoA <=> Oxaloacetate + Acetyl-CoA. Reaction R00354. No gene is listed for this step.

Semi-phosphorylative Entner-Doudoroff pathway, gluconate => glycerate-3P (module M00308, partly present)
1) D-Gluconic acid <=> 2-Dehydro-3-deoxy-D-gluconate. Reaction R01538 (M1425_2162, M1425_2649), as in step 1 of module M00309.
2) 2-Dehydro-3-deoxy-D-gluconate <=> 2-Dehydro-3-deoxy-6-phospho-D-gluconate. ATP + 2-Dehydro-3-deoxy-D-gluconate <=> ADP + 2-Dehydro-3-deoxy-6-phospho-D-gluconate (R01541, EC 2.7.1.178). Catalysed by 2-dehydro-3-deoxyglucono/galactono-kinase: M1425_2164.
3) 2-Dehydro-3-deoxy-6-phospho-D-gluconate <=> D-Glyceraldehyde 3-phosphate + Pyruvate (R05605, EC 4.1.2.55). Catalysed by 2-dehydro-3-deoxy-phosphogluconate/2-dehydro-3-deoxy-6-phosphogalactonate aldolase: M1425_2163.
4) D-Glyceraldehyde 3-phosphate <=> 3-Phospho-D-glyceroyl phosphate. D-Glyceraldehyde 3-phosphate + Orthophosphate + NAD+ <=> 3-Phospho-D-glyceroyl phosphate + NADH + H+ (R01061, EC 1.2.1.59). Catalysed by glyceraldehyde-3-phosphate dehydrogenase (NAD(P)+) (phosphorylating): M1425_1581. Alternatively: D-Glyceraldehyde 3-phosphate + Orthophosphate + NADP+ <=> 3-Phospho-D-glyceroyl phosphate + NADPH + H+ (R01063, EC 1.2.1.59). Catalysed by glyceraldehyde-3-phosphate dehydrogenase (NAD(P)+) (phosphorylating): M1425_1581.
5) 3-Phospho-D-glyceroyl phosphate <=> 3-Phospho-D-glycerate. ATP + 3-Phospho-D-glycerate <=> ADP + 3-Phospho-D-glyceroyl phosphate (R01512, EC 2.7.2.3). Catalysed by phosphoglycerate kinase: M1425_1580.

Formaldehyde assimilation, serine pathway (module M00346, partly present)
1) Glycine <=> L-Serine. 5,10-Methylenetetrahydrofolate + Glycine + H2O <=> Tetrahydrofolate + L-Serine (R00945, EC 2.1.2.1). Catalysed by glycine hydroxymethyltransferase: M1425_1583.
2) L-Serine <=> Hydroxypyruvate. Reaction R00588. No gene is listed for this step.
3) Hydroxypyruvate <=> D-Glycerate. Reaction R01388. No gene is listed for this step.
4) D-Glycerate <=> 2-Phospho-D-glycerate. D-Glycerate + ATP <=> 2-Phospho-D-glycerate + ADP (R08572, EC 2.7.1.165). Catalysed by glycerate 2-kinase: M1425_1471.
5) 2-Phospho-D-glycerate <=> Phosphoenolpyruvate. 2-Phospho-D-glycerate <=> Phosphoenolpyruvate + H2O (R00658, EC 4.2.1.11). Catalysed by enolase 1/2/3: M1425_1308.
6) Phosphoenolpyruvate <=> Oxaloacetate. Reaction R00345 (M1425_0069), as in step 1 of module M00168.
7) Oxaloacetate <=> (S)-Malate. Reaction R00342 (M1425_2725), as in step 2 of module M00168.
8) (S)-Malate <=> L-Malyl-CoA. Reaction R01256. No gene is listed for this step.
9) L-Malyl-CoA <=> Glyoxylate. Reaction R00473. No gene is listed for this step.
10) Glyoxylate <=> Glycine. Reaction R00588. No gene is listed for this step.

Methylcitrate cycle (module M00982, partly present)
1) Oxaloacetate + Propanoyl-CoA <=> 2-Methylcitrate. Reaction R00931. No gene is listed for this step.
2) 2-Methylcitrate <=> 2-Methyl-trans-aconitate. Reaction R11263. No gene is listed for this step.
3) 2-Methyl-trans-aconitate <=> (Z)-But-2-ene-1,2,3-tricarboxylate. Reaction R11264. No gene is listed for this step.
Alternative to steps 2-3: 2-Methylcitrate <=> (Z)-But-2-ene-1,2,3-tricarboxylate. 2-Methylcitrate <=> (Z)-But-2-ene-1,2,3-tricarboxylate + H2O (R04424, EC 4.2.1.79). Catalysed by 2-methylcitrate dehydratase: M1425_2724.
4) (Z)-But-2-ene-1,2,3-tricarboxylate <=> (2S,3R)-3-Hydroxybutane-1,2,3-tricarboxylate. (2S,3R)-3-Hydroxybutane-1,2,3-tricarboxylate <=> (Z)-But-2-ene-1,2,3-tricarboxylate + H2O (R04425, EC 4.2.1.99). Catalysed by aconitate hydratase A / 2-methylisocitrate dehydratase: M1425_1131.
5) (2S,3R)-3-Hydroxybutane-1,2,3-tricarboxylate <=> Succinate. (2S,3R)-3-Hydroxybutane-1,2,3-tricarboxylate <=> Pyruvate + Succinate (R00409, EC 4.1.3.30). Catalysed by isocitrate/methylisocitrate lyase: M1425_0657; methylisocitrate lyase: M1425_2723.
6) Succinate <=> Fumarate. Reaction R02164 (M1425_0155, M1425_0156, M1425_0157, M1425_0158), as in step 6 of module M00374.
7) Fumarate <=> (S)-Malate. Reaction R01082 (M1425_1146), as in step 5 of module M00374.
8) (S)-Malate <=> Oxaloacetate. Reaction R00342 (M1425_2725), as in step 2 of module M00168.

Pentose phosphate pathway, non-oxidative phase, fructose-6P => ribose-5P (module M00007, partly present)
1) D-Fructose 6-phosphate + D-Glyceraldehyde 3-phosphate <=> D-Erythrose 4-phosphate + D-Xylulose 5-phosphate (R01067, EC 2.2.1.1). Catalysed by transketolase: M1425_1800, M1425_1801.
2) D-Erythrose 4-phosphate + D-Fructose 6-phosphate <=> Sedoheptulose 7-phosphate + D-Glyceraldehyde 3-phosphate. Reaction R08575. No gene is listed for this step.
3) Sedoheptulose 7-phosphate + D-Glyceraldehyde 3-phosphate <=> D-Ribose 5-phosphate + D-Xylulose 5-phosphate (R01641, EC 2.2.1.1). Catalysed by transketolase: M1425_1800, M1425_1801.
4) D-Xylulose 5-phosphate <=> D-Ribulose 5-phosphate. Reaction R01529. No gene is listed for this step.
5) D-Ribulose 5-phosphate <=> D-Ribose 5-phosphate. Reaction R01056 (M1425_1244), as in step 3 of module M00580.

Further reactions
(R)-3-Hydroxybutanoyl-CoA <=> Crotonoyl-CoA. (R)-3-Hydroxybutanoyl-CoA <=> Crotonoyl-CoA + H2O (R03027, EC 4.2.1.55). Catalysed by 3-hydroxybutyryl-CoA dehydratase: M1425_0814, M1425_1078.
(2S)-Ethylmalonyl-CoA <=> (2R)-Ethylmalonyl-CoA (R09979, EC 5.1.99.1). Catalysed by methylmalonyl-CoA/ethylmalonyl-CoA epimerase: M1425_0216.
Oxaloacetate + Acetyl-CoA <=> Citrate. Citrate + CoA <=> Acetyl-CoA + H2O + Oxaloacetate (R00351, EC 2.3.3.1). Catalysed by citrate synthase: M1425_2721.
Isocitrate <=> Oxalosuccinate. Isocitrate + NADP+ <=> Oxalosuccinate + NADPH + H+ (R01899, EC 1.1.1.42). Catalysed by isocitrate dehydrogenase: M1425_2800.
Oxalosuccinate <=> 2-Oxoglutarate. Oxalosuccinate <=> 2-Oxoglutarate + CO2 (R00268, EC 1.1.1.42). Catalysed by isocitrate dehydrogenase: M1425_2800.
2-Oxoglutarate <=> L-Glutamate. L-Glutamate + NADP+ + H2O <=> 2-Oxoglutarate + Ammonia + NADPH + H+ (R00248, EC 1.4.1.3). Catalysed by glutamate dehydrogenase (NAD(P)+): M1425_0701, M1425_0949.
D-Glyceraldehyde 3-phosphate <=> Glycerone phosphate (R01015, EC 5.3.1.1). Catalysed by triosephosphate isomerase (TIM): M1425_2718.
D-Glyceraldehyde 3-phosphate + Glycerone phosphate <=> D-Fructose 1,6-bisphosphate. D-Fructose 1,6-bisphosphate <=> Glycerone phosphate + D-Glyceraldehyde 3-phosphate (R01068, EC 4.1.2.13). Catalysed by fructose 1,6-bisphosphate aldolase/phosphatase: M1425_1845; fructose-bisphosphate aldolase, class I: M1425_2138.
D-Fructose 1,6-bisphosphate <=> D-Fructose 6-phosphate. D-Fructose 1,6-bisphosphate + H2O <=> D-Fructose 6-phosphate + Orthophosphate (R00762, EC 3.1.3.11). Catalysed by fructose 1,6-bisphosphate aldolase/phosphatase: M1425_1845.
D-Erythrose 4-phosphate + Glycerone phosphate <=> Sedoheptulose 1,7-bisphosphate. Sedoheptulose 1,7-bisphosphate <=> Glycerone phosphate + D-Erythrose 4-phosphate (R01829, EC 4.1.2.13). Catalysed by fructose-bisphosphate aldolase, class I: M1425_2138.
D-Fructose 6-phosphate <=> alpha-D-Glucose 6-phosphate. alpha-D-Glucose 6-phosphate <=> D-Fructose 6-phosphate (R13199, EC 5.3.1.9). Catalysed by glucose/mannose-6-phosphate isomerase: M1425_0092.
alpha-D-Glucose 6-phosphate <=> beta-D-Glucose 6-phosphate (R02739, EC 5.3.1.9). Catalysed by glucose/mannose-6-phosphate isomerase: M1425_0092.
trans-Cinnamate <=> cis-3-(3-Carboxyethenyl)-3,5-cyclohexadiene-1,2-diol. trans-Cinnamate + Oxygen + NADH + H+ <=> cis-3-(3-Carboxyethenyl)-3,5-cyclohexadiene-1,2-diol + NAD+ (R06783, EC 1.14.12.19). Catalysed by 3-phenylpropionate/trans-cinnamate dioxygenase ferredoxin reductase component: M1425_0334.
Phenylacetic acid <=> Phenylacetyl-CoA. ATP + Phenylacetic acid + CoA <=> AMP + Diphosphate + Phenylacetyl-CoA (R02539, EC 6.2.1.30). Catalysed by phenylacetate-CoA ligase: M1425_2685.
5-Carboxy-2-pentenoyl-CoA <=> (3S)-3-Hydroxyadipyl-CoA. 5-Carboxy-2-pentenoyl-CoA + H2O <=> (3S)-3-Hydroxyadipyl-CoA (R06942, EC 4.2.1.17). Catalysed by enoyl-CoA hydratase: M1425_2688.
3-Oxoadipyl-CoA <=> Succinyl-CoA. Succinyl-CoA + Acetyl-CoA <=> CoA + 3-Oxoadipyl-CoA (R00829, EC 2.3.1.16). Catalysed by acetyl-CoA acyltransferase: M1425_0287.
Acetate <=> Acetyl-CoA. ATP + Acetate + CoA <=> AMP + Diphosphate + Acetyl-CoA (R00235, EC 6.2.1.1). Catalysed by acetyl-CoA synthetase: M1425_0033, M1425_0661, M1425_0671, M1425_0681, M1425_0704, M1425_0804, M1425_0851, M1425_2445.
(2R)-3-Sulfolactate <=> 3-Sulfopyruvate. (2R)-3-Sulfolactate + NAD+ <=> 3-Sulfopyruvate + NADH + H+ (R07136, EC 1.1.1.37). Catalysed by malate dehydrogenase: M1425_2725.
L-Aspartate <=> 4-Phospho-L-aspartate. ATP + L-Aspartate <=> ADP + 4-Phospho-L-aspartate (R00480, EC 2.7.2.4). Catalysed by aspartate kinase: M1425_1341.
4-Phospho-L-aspartate <=> L-Aspartate 4-semialdehyde. L-Aspartate 4-semialdehyde + Orthophosphate + NADP+ <=> 4-Phospho-L-aspartate + NADPH + H+ (R02291, EC 1.2.1.11). Catalysed by aspartate-semialdehyde dehydrogenase: M1425_1342.
Sulfate <=> Adenylyl sulfate. ATP + Sulfate <=> Diphosphate + Adenylyl sulfate (R00529, EC 2.7.7.4). Catalysed by sulfate adenylyltransferase: M1425_2416.
3'-Phosphoadenylyl sulfate <=> Sulfite. Thioredoxin + 3'-Phosphoadenylyl sulfate <=> Thioredoxin disulfide + Sulfite + Adenosine 3',5'-bisphosphate (R02021, EC 1.8.4.8). Catalysed by phosphoadenosine phosphosulfate reductase: M1425_2417.
2-Oxo-2,3-dihydrofuran-5-acetate <=> 3-Oxoadipate. 2-Oxo-2,3-dihydrofuran-5-acetate + H2O <=> 3-Oxoadipate (R02991, EC 3.1.1.24). Catalysed by 3-oxoadipate enol-lactonase: M1425_2022.
Nitrite <=> Nitrate. Nitrite + Acceptor + H2O <=> Nitrate + Reduced acceptor (R00798, EC 1.7.99.-). Catalysed by nitrate reductase / nitrite oxidoreductase, alpha subunit: M1425_0828; nitrate reductase / nitrite oxidoreductase, beta subunit: M1425_0829.
